Reactions with no subsystem in Staphylococcus epidermidis (strain ATCC 12228) (part 1 of 5)
Subsystem of Path2Models BMID000000141692, a genome-scale metabolic model of Staphylococcus epidermidis (strain ATCC 12228). It holds 627 reactions and 407 genes.

- H2O + cystathionine <=> homocysteine zwitterion + NH4(+) + pyruvate in the intracellular. Cystathionine L-homocysteine-lyase (deaminating) (EC 4.4.1.8), encoded by SE2380.
- H(+) + 2 L-methionine zwitterion <=> S-methyl-L-methionine zwitterion + homocysteine zwitterion in the intracellular. MNXR2930_i (EC 2.1.1.10), encoded by MetaCyc_GCDG_2454_MONOMER.
- 7 H(+) + nitrite + 6 a reduced cytochrome c552 <=> 6 an oxidized cytochrome c552 + NH4(+) + 2 H2O in the intracellular. MNXR24220_i (EC 1.7.2.2), encoded by MetaCyc_GCDG_2037_MONOMER.
- 7 H(+) + nitrite + 6 a reduced c-type cytochrome <=> NH4(+) + 2 H2O + 6 ferricytochrome c in the intracellular. MNXR61471_i (EC 1.7.2.2), encoded by MetaCyc_GCDG_2037_MONOMER.
- H2O + nitric oxide + ferricytochrome c <=> 2 H(+) + nitrite + a reduced c-type cytochrome in the intracellular. MNXR62051_i (EC 1.7.2.1), encoded by MetaCyc_GCDG_2037_MONOMER.
- 3 H(+) + a reduced c-type cytochrome + nitric oxide <=> ferricytochrome c + hydroxylamine in the intracellular. MNXR63083_i (EC 1.7.2.-), no gene assigned.
- H2O + 2 ferricytochrome c + dinitrogen <=> 2 H(+) + 2 a reduced c-type cytochrome + dinitrogen oxide in the intracellular. MNXR62554_i (EC 1.7.2.4), no gene assigned.
- H2O + 2 ferricytochrome c + dinitrogen oxide <=> 2 H(+) + 2 a reduced c-type cytochrome + 2 nitric oxide in the intracellular. MNXR62050_i (EC 1.7.2.5), encoded by MetaCyc_GCDG_1098_MONOMER.
- 2 a reduced c-type cytochrome + L-glutamine residue <=> an ubiquinol + 2 ferricytochrome c in the intracellular. MNXR61449_i (EC 1.10.2.2), no gene assigned.
- 5 H(+) + NADH(2-) + L-glutamine residue <=> 4 H(+) + an ubiquinol + NAD(+) in the intracellular. MNXR62045_i (EC 1.6.5.3), encoded by MetaCyc_GCDG_635_MONOMER or MetaCyc_GCDG_638_MONOMER or MetaCyc_GCDG_646_MONOMER.
- H(+) + NADH(2-) + L-glutamine residue <=> an ubiquinol + NAD(+) in the intracellular. MNXR63912_i (EC 1.6.5.3, 1.6.5.9), encoded by MetaCyc_GCDG_635_MONOMER or MetaCyc_GCDG_638_MONOMER.
- H(+) + an ubiquinol + (S)-1-pyrroline-5-carboxylate <=> L-proline + L-glutamine residue in the intracellular. MNXR63984_i, encoded by MetaCyc_GCDG_1443_MONOMER.
- nitrite + H2O + L-glutamine residue <=> an ubiquinol + nitrate in the intracellular. MNXR63940_i (EC 1.7.99.4), encoded by MetaCyc_GCDG_2031_MONOMER or MetaCyc_GCDG_2032_MONOMER or MetaCyc_GCDG_2033_MONOMER or MetaCyc_GCDG_2034_MONOMER.
- L-glutamine residue + sn-glycerol 3-phosphate(2-) <=> an ubiquinol + glycerone phosphate in the intracellular. MNXR63900_i (EC 1.1.5.3), encoded by MetaCyc_GCDG_985_MONOMER or MetaCyc_GCDG_1167_MONOMER or MetaCyc_GCDG_1168_MONOMER.
- succinate(2-) + L-glutamine residue <=> an ubiquinol + fumarate(2-) in the intracellular. MNXR64189_i (EC 1.3.5.1), encoded by MetaCyc_GCDG_846_MONOMER.
- (S)-dihydroorotate + L-glutamine residue <=> an ubiquinol + orotate in the intracellular. MNXR63948_i (EC 1.3.5.2, 1.3.99.11), encoded by MetaCyc_GCDG_2191_MONOMER.
- ethanol + L-glutamine residue <=> an ubiquinol + acetaldehyde in the intracellular. MNXR62271_i (EC 1.1.5.5), encoded by MetaCyc_GCDG_377_MONOMER or MetaCyc_GCDG_508_MONOMER or MetaCyc_GCDG_712_MONOMER.
- 4-fluoro-L-threonine zwitterion + acetaldehyde <=> L-threonine zwitterion + fluoroacetaldehyde in the intracellular. fluoroacetaldehyde:L-threonine aldehydetransferase (EC 2.2.1.8), encoded by MetaCyc_GCDG_1760_MONOMER.
- H2O + fluoroacetaldehyde + NAD(+) <=> 2 H(+) + NADH(2-) + fluoroacetate in the intracellular. fluoroacetaldehyde:NAD+ oxidoreductase (EC 1.2.1.69), no gene assigned.
- H2O + prop-2-ynal + NAD(+) <=> 2 H(+) + NADH(2-) + propynoate in the intracellular. 2-Propyn-1-al:NAD+ oxidoreductase (EC 1.2.1.3), encoded by SE1603 or SE1720 or SE2071.
- CoA + pyruvate + NAD(+) <=> NADH(2-) + CO(2) + acetyl-CoA(4-) in the intracellular. pyruvate:NAD+ 2-oxidoreductase (CoA-acetylating) (EC 1.2.1.-, 1.2.1.51, 1.2.4.1, 1.8.1.4, 2.3.1.12), encoded by SE0077 or SE0214 or SE0253 or SE0254 or SE0255 or SE0256 or SE0791 or SE0792 or SE0793 or SE0794 or SE1199 or MetaCyc_GCDG_799_MONOMER.
- acetyl-CoA(4-) + Carboxybiotin-carboxyl-carrier protein <=> malonyl-CoA(5-) + Holo-[carboxylase] in the intracellular. Acetyl-CoA:carbon-dioxide ligase (ADP-forming) (EC 6.4.1.2), encoded by SE1207 or SE1208 or SE1288 or SE1289 or SE1375 or SE1376.
- ATP + bicarbonate + Holo-[carboxylase] <=> Carboxybiotin-carboxyl-carrier protein + ADP + phosphate in the intracellular. biotin-carboxyl-carrier-protein:carbon-dioxide ligase (ADP-forming) (EC 6.3.4.14), encoded by SE1207 or SE1288 or SE1208 or SE1289 or SE1375 or SE1376.
- H(+) + CoA + H2O + N-acetylglutaminylglutamine <=> acetyl-CoA(4-) + 2 L-glutamine zwitterion in the intracellular. MNXR63000_i, no gene assigned.
- CoA + a [pyruvate dehydrogenase E2 protein] N6-S-acetyldihydrolipoyl-L-lysine <=> a [pyruvate dehydrogenase E2 protein] N6-dihydrolipoyl-L-lysine + acetyl-CoA(4-) in the intracellular. MNXR24111_i (EC 2.3.1.12), no gene assigned.
- H(+) + NADH(2-) + a [pyruvate dehydrogenase E2 protein] N6-lipoyl-L-lysine <=> a [pyruvate dehydrogenase E2 protein] N6-dihydrolipoyl-L-lysine + NAD(+) in the intracellular. MNXR24110_i (EC 1.8.1.4), encoded by MetaCyc_GCDG_87_MONOMER or MetaCyc_GCDG_255_MONOMER or MetaCyc_GCDG_1205_MONOMER or MetaCyc_GCDG_2243_MONOMER.
- CoA + 2-oxoglutarate + NAD(+) <=> NADH(2-) + CO(2) + succinyl-CoA(5-) in the intracellular. 2-Oxoglutarate dehydrogenase complex (EC 1.2.1.52, 1.2.4.2, 1.8.1.4, 2.3.1.61), encoded by SE0077 or SE0253 or SE0794 or SE0967 or SE0968 or SE1096 or SE1097 or SE1199.
- H(+) + 3-methyl-2-oxobutanoate + Enzyme N6-(lipoyl)lysine <=> CO(2) + [Dihydrolipoyllysine-residue (2-methylpropanoyl)transferase] S-(2-methylpropanoyl)dihydrolipoyllysine in the intracellular. 3-methyl-2-oxobutanoate:[dihydrolipoyllysine-residue (2-methylpropanoyl)transferase] lipoyllysine 2-oxidoreductase (decarboxylating, acceptor-2-methylpropanoylating) (EC 1.2.4.4), encoded by SE1197 or SE1198.
- H(+) + (S)-3-methyl-2-oxovalerate + Enzyme N6-(lipoyl)lysine <=> CO(2) + [Dihydrolipoyllysine-residue (2-methylpropanoyl)transferase] S-(2-methylbutanoyl)dihydrolipoyllysine in the intracellular. (S)-3-Methyl-2-oxopentanoate:[dihydrolipoyllysine-residue (2-methylpropanoyl)transferase] lipoyllysine 2-oxidoreductase (decarboxylating, acceptor-2-methylpropanoylating) (EC 1.2.4.4), encoded by SE1197 or SE1198.
- H(+) + 4-methyl-2-oxopentanoate + Enzyme N6-(lipoyl)lysine <=> CO(2) + [Dihydrolipoyllysine-residue (2-methylpropanoyl)transferase] S-(3-methylbutanoyl)dihydrolipoyllysine in the intracellular. 4-methyl-2-oxopentanoate:[dihydrolipoyllysine-residue (2-methylpropanoyl)transferase] lipoyllysine 2-oxidoreductase (decarboxylating, acceptor-2-methylpropanoylating) (EC 1.2.4.4), encoded by SE1197 or SE1198.
- 2 H(+) + 2-oxoglutarate + Enzyme N6-(lipoyl)lysine <=> CO(2) + [Dihydrolipoyllysine-residue succinyltransferase] S-succinyldihydrolipoyllysine in the intracellular. 2-oxoglutarate:[dihydrolipoyllysine-residue succinyltransferase]-lipoyllysine 2-oxidoreductase (decarboxylating, acceptor-succinylating) (EC 1.2.4.2), encoded by SE0077 or SE0253 or SE0794 or SE0967 or SE0968 or SE1096 or SE1097 or SE1199.
- NAD(+) + (2R,3S)-3-isopropylmalate(2-) <=> NADH(2-) + CO(2) + 4-methyl-2-oxopentanoate in the intracellular. RXN-13158.c (EC 1.1.1.85), encoded by SE1659 or MetaCyc_GCDG_1704_MONOMER.
- H(+) + 4-methyl-2-oxopentanoate + an [apo BCAA dehydrogenase E2 protein] N6-lipoyl-L-lysine <=> a [apo BCAA dehydrogenase E2 protein] N6-S-[3-methylbutanoyl]dihydrolipoyl-L-lysine + CO(2) in the intracellular. MNXR61998_i (EC 1.2.4.4), encoded by MetaCyc_GCDG_1202_MONOMER.
- a [apo BCAA dehydrogenase E2 protein] N6-S-[3-methylbutanoyl]dihydrolipoyl-L-lysine + CoA <=> an [apo BCAA dehydrogenase E2 protein] N6-dihydrolipoyl-L-lysine + isovaleryl-CoA in the intracellular. MNXR61993_i (EC 2.3.1.168), encoded by MetaCyc_GCDG_1202_MONOMER.
- isobutyryl-CoA + an [apo BCAA dehydrogenase E2 protein] N6-dihydrolipoyl-L-lysine <=> an [apo BCAA dehydrogenase E2 protein] N6-S-[2-methylpropanoyl]dihydrolipoyl-L-lysine + CoA in the intracellular. MNXR19382_i (EC 2.3.1.168), encoded by MetaCyc_GCDG_256_MONOMER or MetaCyc_GCDG_257_MONOMER or MetaCyc_GCDG_1202_MONOMER or MetaCyc_GCDG_1203_MONOMER or MetaCyc_GCDG_1204_MONOMER.
- H(+) + 3-methyl-2-oxobutanoate + an [apo BCAA dehydrogenase E2 protein] N6-lipoyl-L-lysine <=> an [apo BCAA dehydrogenase E2 protein] N6-S-[2-methylpropanoyl]dihydrolipoyl-L-lysine + CO(2) in the intracellular. MNXR61463_i (EC 1.2.4.4), encoded by MetaCyc_GCDG_256_MONOMER or MetaCyc_GCDG_257_MONOMER or MetaCyc_GCDG_1202_MONOMER or MetaCyc_GCDG_1203_MONOMER or MetaCyc_GCDG_1204_MONOMER.
- glycine + a [glycine-cleavage complex H protein] N6-lipoyl-L-lysine <=> a [glycine-cleavage complex H protein] N6-aminomethyldihydrolipoyl-L-lysine + CO(2) in the intracellular. MNXR20389_i (EC 1.4.4.2), encoded by MetaCyc_GCDG_1228_MONOMER or MetaCyc_GCDG_1226_MONOMER or MetaCyc_GCDG_1227_MONOMER.
- a [glycine-cleavage complex H protein] N6-aminomethyldihydrolipoyl-L-lysine + (6S)-5,6,7,8-tetrahydrofolate <=> a [glycine-cleavage complex H protein] N6-dihydrolipoyl-L-lysine + NH4(+) + (6R)-5,10-methylenetetrahydrofolate in the intracellular. MNXR20390_i (EC 2.1.2.10), encoded by MetaCyc_GCDG_1228_MONOMER.
- H(+) + NADH(2-) + a [glycine-cleavage complex H protein] N6-lipoyl-L-lysine <=> a [glycine-cleavage complex H protein] N6-dihydrolipoyl-L-lysine + NAD(+) in the intracellular. MNXR23378_i (EC 1.8.1.4), encoded by MetaCyc_GCDG_87_MONOMER or MetaCyc_GCDG_255_MONOMER or MetaCyc_GCDG_1205_MONOMER or MetaCyc_GCDG_1228_MONOMER or MetaCyc_GCDG_2243_MONOMER.
- H(+) + NADH(2-) + L-sorbopyranose <=> L-iditol + NAD(+) in the intracellular. L-iditol:NAD+ 2-oxidoreductase (EC 1.1.1.14), encoded by MetaCyc_GCDG_2078_MONOMER.
- H(+) + NADH(2-) + keto-D-fructose <=> D-glucitol + NAD(+) in the intracellular. MNXR21907_i (EC 1.1.1.14), encoded by MetaCyc_GCDG_2078_MONOMER.
- NH4(+) + 2 H2O + 3 NAD(+) <=> nitrite + 3 NADH(2-) + 4 H(+) in the intracellular. RXN-13854, encoded by MetaCyc_GCDG_2037_MONOMER.
- CoA + 2-oxobutanoate + NAD(+) <=> NADH(2-) + CO(2) + propanoyl-CoA in the intracellular. MNXR63386_i, encoded by MetaCyc_GCDG_256_MONOMER or MetaCyc_GCDG_257_MONOMER or MetaCyc_GCDG_1202_MONOMER or MetaCyc_GCDG_1203_MONOMER or MetaCyc_GCDG_1204_MONOMER.
- CoA + β-ketovaleryl-CoA <=> acetyl-CoA(4-) + propanoyl-CoA in the intracellular. MNXR62625_i (EC 2.3.1.9), encoded by MetaCyc_GCDG_348_MONOMER.
- CoA + 2-methylacetoacetyl-CoA(4-) <=> acetyl-CoA(4-) + propanoyl-CoA in the intracellular. MNXR62028_i (EC 2.3.1.9), encoded by MetaCyc_GCDG_348_MONOMER.
- diphosphate(3-) + AMP + propanoyl-CoA <=> CoA + ATP + propionate in the intracellular. MNXR62077_i (EC 6.2.1.17), encoded by MetaCyc_GCDG_2220_MONOMER.
- CO(2) + reduced ferredoxin + propanoyl-CoA <=> CoA + 2-oxobutanoate + oxidized ferredoxin in the intracellular. MNXR61479_i (EC 1.2.7.2), encoded by MetaCyc_GCDG_973_MONOMER.
- H(+) + CO(2) + reduced ferredoxin <=> oxidized ferredoxin + H2O + carbon monoxide in the intracellular. MNXR57132_i (EC 1.2.7.4), no gene assigned.
- 3 H(+) + 5'-deoxyadenosine + formate + L-methionine zwitterion + 4-amino-2-methyl-5-phosphonatomethylpyrimidine(2-) + carbon monoxide <=> S-adenosyl-L-methionine + 5-amino-1-(5-phosphonato-D-ribosyl)imidazol-3-ium in the intracellular. MNXR57577_i (EC 4.1.99.17), no gene assigned.
- 2 5'-deoxyadenosine + 2 L-methionine zwitterion + a [lipoyl-carrier protein] N6-lipoyl-L-lysine <=> 2 S-adenosyl-L-methionine + a [lipoyl-carrier protein] N6-octanoyl-L-lysine + 2 hydrogen sulfide in the intracellular. MNXR63990_i (EC 2.8.1.8), encoded by MetaCyc_GCDG_620_MONOMER.
- an octanoyl-[acp] + lipoylprotein <=> a [lipoyl-carrier protein] N6-octanoyl-L-lysine + holo-[acyl-carrier protein] in the intracellular. MNXR63989_i (EC 2.3.1.181), no gene assigned.
- ATP + octanoate + lipoylprotein <=> diphosphate(3-) + AMP + a [lipoyl-carrier protein] N6-octanoyl-L-lysine in the intracellular. MNXR63877_i, no gene assigned.
- diphosphate(3-) + AMP + a tRNA 2-thiouridine34 + a [TusE sulfur carrier protein]-L-cysteine <=> a tRNA uridine34 + a [TusE sulfur carrier protein]-S-sulfanylcysteine + ATP in the intracellular. MNXR24126_i, encoded by MetaCyc_GCDG_1310_MONOMER.
- 2'-deoxyribonucleoside triphosphate + DNA <=> diphosphate(3-) + DNA in the intracellular. Deoxynucleoside triphosphate:DNA deoxynucleotidyltransferase (EC 2.7.7.31, 2.7.7.49, 2.7.7.7), encoded by MetaCyc_GCDG_2531_MONOMER or MetaCyc_GCDG_946_MONOMER or MetaCyc_GCDG_1279_MONOMER or MetaCyc_GCDG_1373_MONOMER or MetaCyc_GCDG_1384_MONOMER or MetaCyc_GCDG_1624_MONOMER or MetaCyc_GCDG_1625_MONOMER or MetaCyc_GCDG_2379_MONOMER or MetaCyc_GCDG_2_MONOMER.
- DNA + 2,6-diamino-5-formamido-4-hydroxypyrimidine <=> a DNA containing ring-opened 7-methylguanine + H2O in the intracellular. MNXR36914_i (EC 3.2.2.23), encoded by MetaCyc_GCDG_1372_MONOMER.
- H2O + a RNA-DNA hybrid <=> DNA + a nucleoside monophosphate in the intracellular. MNXR61655_i (EC 3.1.26.4), encoded by MetaCyc_GCDG_928_MONOMER or MetaCyc_GCDG_838_MONOMER.
- RNase R degradation substrate RNA: + H2O <=> a nucleoside monophosphate + a diribonucleotide: in the intracellular. RXN0-7023, encoded by MetaCyc_GCDG_568_MONOMER.
- H2O + single-stranded DNA <=> a single-stranded oligodeoxyribonucleotide + a nucleoside monophosphate in the intracellular. MNXR61637_i (EC 3.1.11.6), encoded by MetaCyc_GCDG_1209_MONOMER or MetaCyc_GCDG_1210_MONOMER.
- a tRNA precursor with a 5' extension and a short 3' extension <=> a tRNA precursor with a 5' extension + a nucleoside monophosphate in the intracellular. MNXR38001_i (EC 3.1.13.5), no gene assigned.
- a tRNA precursor with a 5' extension <=> a single-stranded RNA + an uncharged tRNA in the intracellular. MNXR24308_i (EC 3.1.26.5), encoded by MetaCyc_GCDG_2491_MONOMER.
- a tRNA precursor with a 5' extension and a short 3' extension <=> a single-stranded RNA + a tRNA precursor with a short 3' extension in the intracellular. MNXR19665_i (EC 3.1.26.5), encoded by MetaCyc_GCDG_2491_MONOMER.
- RNase III mRNA processing substrate <=> RNase III processing product mRNA + 2 a single-stranded RNA in the intracellular. MNXR19663_i (EC 3.1.26.3), encoded by MetaCyc_GCDG_914_MONOMER.
- a tRNA precursor with a short 3' extension <=> an uncharged tRNA + a nucleoside monophosphate in the intracellular. MNXR38002_i (EC 3.1.13.5), no gene assigned.
- ribonucleoside diphosphate + an uncharged tRNA <=> a tRNA precursor with a short 3' extension + phosphate in the intracellular. MNXR38000_i (EC 2.7.7.56), no gene assigned.
- a tRNA precursor with a 5' extension and a long 3' trailer <=> a tRNA precursor with a 5' extension + a nucleoside monophosphate in the intracellular. MNXR37944_i (EC 3.1.13.1), encoded by MetaCyc_GCDG_568_MONOMER.
- ribonucleoside diphosphate + a tRNA precursor with a 5' extension <=> a tRNA precursor with a 5' extension and a short 3' extension + phosphate in the intracellular. MNXR37999_i (EC 2.7.7.56), no gene assigned.
- a polycistronic tRNA precursor <=> a tRNA precursor with a 5' extension and a short 3' extension + a polycistronic tRNA precursor in the intracellular. MNXR24313_i (EC 3.1.26.12), no gene assigned.
- a tRNA precursor with a 5' extension and a long 3' trailer <=> a tRNA precursor with a 5' extension and a short 3' extension + a nucleoside monophosphate in the intracellular. MNXR37998_i (EC 3.1.13.1), encoded by MetaCyc_GCDG_957_MONOMER.
- DNA <=> a nucleoside monophosphate in the intracellular. MNXR37948_i (EC 3.1.11.-), encoded by MetaCyc_GCDG_1625_MONOMER.
- a polycistronic tRNA precursor <=> a polycistronic tRNA precursor + a tRNA precursor with a 5' extension and a long 3' trailer in the intracellular. MNXR24306_i (EC 3.1.26.12), no gene assigned.
- H2O + DNA <=> a 5'-phospho terminated DNA + a 3'-hydroxy terminated DNA in the intracellular. MNXR61647_i (EC 3.1.21.7), encoded by MetaCyc_GCDG_1308_MONOMER or MetaCyc_GCDG_2361_MONOMER.
- ATP + DNA <=> ADP + a double stranded DNA with 5'-terminal phosphate + phosphate in the intracellular. MNXR36856_i (EC 3.1.21.3), encoded by MetaCyc_GCDG_45_MONOMER or MetaCyc_GCDG_93_MONOMER.
- DNA + NAD(+) + (deoxynucleotides)(m) <=> AMP + beta-nicotinamide D-ribonucleotide + (deoxynucleotides)(m) in the intracellular. MNXR61938_i (EC 6.5.1.2), encoded by MetaCyc_GCDG_1634_MONOMER.
- diphosphate(3-) + AMP + deoxyribonucleotide <=> deoxyribonucleotide + ATP + (deoxynucleotides)(m) in the intracellular. MNXR61937_i (EC 6.5.1.1), encoded by MetaCyc_GCDG_1634_MONOMER.
- diphosphate(3-) + RNA <=> RNA + ribonucleoside triphosphate in the intracellular. MNXR14612_i (EC 2.7.7.48, 2.7.7.6), encoded by MetaCyc_GCDG_1776_MONOMER or MetaCyc_GCDG_308_MONOMER or MetaCyc_GCDG_309_MONOMER or MetaCyc_GCDG_1856_MONOMER.
- RNA + ribonucleoside diphosphate <=> RNA + phosphate in the intracellular. MNXR17217_i (EC 2.7.7.56, 2.7.7.8), encoded by MetaCyc_GCDG_652_MONOMER or MetaCyc_GCDG_957_MONOMER.
- thioredoxin + ribonucleoside triphosphate <=> thioredoxin disulfide + H2O + 2'-deoxyribonucleoside triphosphate in the intracellular. 2'-Deoxyribonucleoside triphosphate:oxydized-thioredoxin 2'-oxidoreductase (EC 1.17.4.2), encoded by MetaCyc_GCDG_2231_MONOMER.
- H(+) + thioredoxin + trioxidosulfanidosulfate(1-) + O-acetyl-L-serine zwitterion <=> thioredoxin disulfide + acetate + L-cysteine zwitterion + HSO(3)(-) in the intracellular. O3-acetyl-L-serine:thiosulfate 2-amino-2-carboxyethyltransferase (reducing, L-cysteine-forming) (EC 2.5.1.47, 2.5.1.49, 4.2.99.8), encoded by SE2270 or SE2324.
- citrate <=> acetate + oxaloacetate in the intracellular. citrate oxaloacetate-lyase (forming acetate from the pro-S carboxymethyl group of citrate) (EC 4.1.3.6), encoded by SE1371.
- 2 H(+) + acetate + L-selenocysteine zwitterion <=> H(+) + O-acetyl-L-serine zwitterion + hydrogen selenide in the intracellular. O3-Acetyl-L-serine acetate-lyase (adding hydrogen sulfide) (EC 2.5.1.47), encoded by MetaCyc_GCDG_2339_MONOMER or MetaCyc_GCDG_2397_MONOMER.
- H(+) + NADPH + glutathioselenol(1-) <=> NADP(+) + glutathione + hydrogen selenide in the intracellular. MNXR62703_i, no gene assigned.
- H(+) + NADPH + selenodiglutathione(2-) <=> H(+) + NADP(+) + glutathione + glutathioselenol(1-) in the intracellular. MNXR62701_i, no gene assigned.
- 3 H(+) + selenous acid + AMP + glutathione disulfide(2-) <=> 2 H(+) + adenosine 5'-phosphoselenate + 2 glutathione in the intracellular. MNXR62674_i (EC 1.8.4.9), no gene assigned.
- glutathione + intracellular S0 <=> S-sulfanylglutathionate(1-) in the intracellular. MNXR23095_i, no gene assigned.
- 2 H(+) + 2 S-sulfanylglutathionate(1-) <=> bisorganyltrisulfane + hydrogen sulfide in the intracellular. MNXR37333_i, no gene assigned.
- a DsrC protein with an intramolecular disulfide bond + hydrogen sulfide <=> [DsrC] persulfide in the intracellular. MNXR37478_i, no gene assigned.
- a DsrEFH complex + [DsrC] persulfide <=> [DsrEFH complex] persulfide + a DsrC sulfur carrier protein in the intracellular. MNXR21810_i, no gene assigned.
- a DsrEFH complex + a perthiol <=> [DsrEFH complex] persulfide + holo-[acyl-carrier protein] in the intracellular. MNXR37480_i, no gene assigned.
- intracellular S0 + holo-[acyl-carrier protein] <=> a perthiol + intracellular S0 in the intracellular. MNXR37479_i, no gene assigned.
- H2O + a palmitoyl-[acp] <=> H(+) + palmitate + holo-[acyl-carrier protein] in the intracellular. MNXR37887_i (EC 3.1.2.14), no gene assigned.
- H(+) + holo-[acyl-carrier protein] + malonyl-CoA <=> CoA + a malonyl-[acp] in the intracellular. MNXR62017_i (EC 2.3.1.39), encoded by MetaCyc_GCDG_911_MONOMER.
- a 3-oxo-glutaryl-[acp] methyl ester + CoA + CO(2) <=> a malonyl-[acp] + malonyl-CoA methyl ester in the intracellular. MNXR62388_i (EC 2.3.1.180), no gene assigned.
- a 3-oxo-cis-vaccenoyl-[acp] + CO(2) + holo-[acyl-carrier protein] <=> a palmitoleoyl-[acp] + a malonyl-[acp] in the intracellular. MNXR36778_i (EC 2.3.1.179), no gene assigned.
- H2O + a palmitoleoyl-[acp] <=> H(+) + holo-[acyl-carrier protein] + palmitoleate in the intracellular. MNXR37888_i (EC 3.1.2.14), no gene assigned.
- sn-glycerol 3-phosphate(2-) + acyl-[acyl-carrier protein] <=> 1-acyl-sn-glycerol 3-phosphate + holo-[acyl-carrier protein] in the intracellular. acyl-ACP:sn-glycerol-3-phosphate 1-O-acyltransferase (EC 2.3.1.15), encoded by MetaCyc_GCDG_910_MONOMER.
- H(+) + cis-vaccenate + holo-[acyl-carrier protein] <=> a cis-vaccenoyl-[acp] + H2O in the intracellular. MNXR37890_i (EC 3.1.2.14), no gene assigned.
- H(+) + a cis-vaccen-2-enoyl-[acp] + NADPH <=> a cis-vaccenoyl-[acp] + NADP(+) in the intracellular. MNXR23894_i, no gene assigned.
- H(+) + NADPH + 2,5-didehydro-D-gluconate <=> NADP(+) + 2-dehydro-D-gluconate in the intracellular. 2-dehydro-D-gluconate:NADP+ 2-oxidoreductase (EC 1.1.1.274), encoded by MetaCyc_GCDG_1462_MONOMER.
- H(+) + NADPH + 3-oxo-docosapentaenoyl-CoA <=> NADP(+) + 3-hydroxy-docosapentaenoyl-CoA in the intracellular. MNXR62989_i (EC 1.1.1.100), encoded by MetaCyc_GCDG_162_MONOMER or MetaCyc_GCDG_912_MONOMER or MetaCyc_GCDG_963_MONOMER or MetaCyc_GCDG_1889_MONOMER or MetaCyc_GCDG_326_MONOMER.
- H(+) + a 3-oxo-glutaryl-[acp] methyl ester + NADPH <=> a 3R-hydroxyglutaryl-[acp] methyl ester + NADP(+) in the intracellular. MNXR21506_i (EC 1.1.1.100), encoded by MetaCyc_GCDG_326_MONOMER.
- a 3R-hydroxyglutaryl-[acp] methyl ester <=> an enoylglutaryl-[acp] methyl ester + H2O in the intracellular. MNXR21507_i (EC 4.2.1.59), no gene assigned.
- H(+) + an enoylglutaryl-[acp] methyl ester + NADPH <=> a glutaryl-[acp] methyl ester + NADP(+) in the intracellular. MNXR21508_i (EC 1.3.1.10), encoded by MetaCyc_GCDG_715_MONOMER.
- a 3-oxo-pimelyl-[acp] methyl ester + CO(2) + holo-[acyl-carrier protein] <=> a glutaryl-[acp] methyl ester + a malonyl-[acp] in the intracellular. MNXR37413_i (EC 2.3.1.41), encoded by MetaCyc_GCDG_2504_MONOMER or MetaCyc_GCDG_680_MONOMER.
- a 3-oxo-petroslinoyl-[acp] + CO(2) + holo-[acyl-carrier protein] <=> a Δ4-hexadecenoyl-[acp] + a malonyl-[acp] in the intracellular. MNXR37790_i, no gene assigned.
- a cis-delta15-C34:1-[acp] + a malonyl-[acp] <=> a cis-delta17-3-oxo-C36:1-[acp] + CO(2) + holo-[acyl-carrier protein] in the intracellular. MNXR64084_i (EC 2.3.1.41), encoded by MetaCyc_GCDG_2504_MONOMER or MetaCyc_GCDG_680_MONOMER.
- H(+) + a cis-delta17-3-oxo-C36:1-[acp] + NADPH <=> a cis-delta17-3-hydroxyC36:1-[acp] + NADP(+) in the intracellular. MNXR64086_i (EC 1.1.1.100), encoded by MetaCyc_GCDG_162_MONOMER or MetaCyc_GCDG_912_MONOMER or MetaCyc_GCDG_963_MONOMER or MetaCyc_GCDG_1889_MONOMER.
- H(+) + NADPH + a 3-oxoacyl-[acp] <=> NADP(+) + a (3R)-3-hydroxyacyl-[acyl-carrier protein] in the intracellular. MNXR19616_i (EC 1.1.1.100), encoded by MetaCyc_GCDG_162_MONOMER or MetaCyc_GCDG_912_MONOMER or MetaCyc_GCDG_963_MONOMER or MetaCyc_GCDG_1889_MONOMER or MetaCyc_GCDG_326_MONOMER.
- H2O + a trans-2-enoyl-[acyl-carrier protein] <=> a (3R)-3-hydroxyacyl-[acyl-carrier protein] in the intracellular. MNXR19611_i (EC 4.2.1.59), no gene assigned.
- H(+) + a 3-oxo-petroslinoyl-[acp] + NADPH <=> a (R)-3-hydroxypetroselinoyl-[acp] + NADP(+) in the intracellular. MNXR23888_i (EC 1.1.1.100), encoded by MetaCyc_GCDG_162_MONOMER or MetaCyc_GCDG_912_MONOMER or MetaCyc_GCDG_963_MONOMER or MetaCyc_GCDG_1889_MONOMER.
- H(+) + a cis-delta13-3-oxo-C32:1-[acp] + NADPH <=> a cis-delta13-3-hydroxyC32:1-[acp] + NADP(+) in the intracellular. MNXR64039_i (EC 1.1.1.100), encoded by MetaCyc_GCDG_162_MONOMER or MetaCyc_GCDG_912_MONOMER or MetaCyc_GCDG_963_MONOMER or MetaCyc_GCDG_1889_MONOMER.
- H(+) + a cis-delta15-3-oxo-C34:1-[acp] + NADPH <=> a cis-delta15-3-hydroxyC34:1-[acp] + NADP(+) in the intracellular. MNXR64051_i (EC 1.1.1.100), encoded by MetaCyc_GCDG_162_MONOMER or MetaCyc_GCDG_912_MONOMER or MetaCyc_GCDG_963_MONOMER or MetaCyc_GCDG_1889_MONOMER.
- H(+) + a cis,cis-delta19,37-3-oxo-C56:2-[acp] + NADPH <=> a cis,cis-delta19,37-3-hydroxy-C56:2-[acp] + NADP(+) in the intracellular. MNXR64059_i (EC 1.1.1.100), encoded by MetaCyc_GCDG_162_MONOMER or MetaCyc_GCDG_912_MONOMER or MetaCyc_GCDG_963_MONOMER or MetaCyc_GCDG_1889_MONOMER or MetaCyc_GCDG_326_MONOMER.
- H(+) + a cis,cis-delta15,27-3-oxo-C46:2-[acp] + NADPH <=> a cis,cis-delta15,27-3-hydroxyC46:2-[acp] + NADP(+) in the intracellular. MNXR64065_i (EC 1.1.1.100), encoded by MetaCyc_GCDG_162_MONOMER or MetaCyc_GCDG_912_MONOMER or MetaCyc_GCDG_963_MONOMER or MetaCyc_GCDG_1889_MONOMER or MetaCyc_GCDG_326_MONOMER.
- H(+) + a cis,cis-delta9,27-3-oxo-C46:2-[acp] + NADPH <=> a cis,cis-delta9,27-3-hydroxyC46:2-[acp] + NADP(+) in the intracellular. MNXR64073_i (EC 1.1.1.100), encoded by MetaCyc_GCDG_162_MONOMER or MetaCyc_GCDG_912_MONOMER or MetaCyc_GCDG_963_MONOMER or MetaCyc_GCDG_1889_MONOMER or MetaCyc_GCDG_326_MONOMER.
- H(+) + a cis-delta7-3-oxo-C26:1-[acp] + NADPH <=> a cis-delta7-3-hydroxyC26:1-[acp] + NADP(+) in the intracellular. MNXR64052_i (EC 1.1.1.100), encoded by MetaCyc_GCDG_162_MONOMER or MetaCyc_GCDG_912_MONOMER or MetaCyc_GCDG_963_MONOMER or MetaCyc_GCDG_1889_MONOMER.
- H(+) + NADPH + a 3-oxo-myristoyl-[acp] <=> NADP(+) + an (3R)-3-hydroxymyristoyl-[acp] in the intracellular. MNXR23878_i (EC 1.1.1.100), encoded by MetaCyc_GCDG_162_MONOMER or MetaCyc_GCDG_912_MONOMER or MetaCyc_GCDG_963_MONOMER or MetaCyc_GCDG_1889_MONOMER.
- H2O + a trans tetradec-2-enoyl-[acp] <=> an (3R)-3-hydroxymyristoyl-[acp] in the intracellular. MNXR23879_i (EC 4.2.1.59), encoded by MetaCyc_GCDG_1747_MONOMER.